Glutamate metabolism in Enterococcus faecalis ERV37
Subsystem of AGORA2 Enterococcus faecalis ERV37, a genome-scale metabolic model of Enterococcus faecalis ERV37, version 2.01. It holds 8 reactions and 11 genes.

1. D-Glutamate hydro-lyase (cyclizing)
   D-Glutamate <=> 5-Oxo-D-proline + H2O  (cytosol)
   Genes: HMPREF1333_RS18490 or WP_002382323.1

2. glutamate racemase, EC 5.1.1.3
   D-Glutamate <=> L-glutamate  (cytosol)
   Genes: 1134790.3.932.peg
   MetaNetX MNXR31606

3. L-Alanine Transaminase, EC 2.6.1.2
   2-Oxoglutarate + L-alanine <=> L-glutamate + Pyruvate  (cytosol)
   Genes: 1134790.3.741.peg
   Rhea 19456; KEGG R00258; MetaNetX MNXR95698

4. ATP:L-glutamate 1-phosphotransferase
   ATP + L-glutamate + H+ <=> ADP + L-Glutamyl 1-phosphate  (cytosol)
   Genes: WP_002357094.1 or HMPREF1333_RS15135

5. Glutamine Synthetase, EC 6.3.1.2
   ATP + L-glutamate + Ammonium => ADP + L-glutamine + H+ + phosphate  (cytosol)
   Genes: 1134790.3.254_18.peg
   Rhea 16172; KEGG R00253; MetaNetX MNXR100024

6. L-Glutamate:NADP+ oxidoreductase (transaminating), EC 1.4.1.13
   2 L-glutamate + NADP+ <=> 2-Oxoglutarate + L-glutamine + H+ + NADPH  (cytosol)
   Genes: unknown gene and (HMPREF1333_RS11670 or HMPREF1333_RS11770)
   MetaNetX MNXR31609

7. glutamate synthase (NADH2), EC 1.4.1.13
   2-Oxoglutarate + L-glutamine + H+ + NADH => 2 L-glutamate + NAD+  (cytosol)
   Genes: 1134790.3.1471_2.peg or 1134790.3.1492_2.peg
   MetaNetX MNXR31608

8. 1-pyrroline-5-carboxylate dehydrogenase, EC 1.5.1.12
   1-Pyrroline-5-carboxylate + 2 H2O + NAD+ => L-glutamate + H+ + NADH  (cytosol)
   MetaNetX MNXR69619

Genes: 1134790.3.741.peg, WP_002357094.1, HMPREF1333_RS15135, 1134790.3.254_18.peg, HMPREF1333_RS18490, WP_002382323.1, HMPREF1333_RS11670, HMPREF1333_RS11770, 1134790.3.932.peg, 1134790.3.1471_2.peg, 1134790.3.1492_2.peg